L-isoleucine biosynthesis II in Edwardsiella tarda
Subsystem of Generated by homology with MetaCyc database (JunGeng/Microbiota-D3), a genome-scale metabolic model of Edwardsiella tarda. It holds 3 reactions and 5 genes.

1. 2,3-dihydroxy-3-methylvalerate hydro-lyase;(R)-2,3-dihydroxy-3-methylpentanoate dehydratase;dihydroxy-acid dehydratase, EC 4.2.1.9
   (R)-2,3-dihydroxy-3-methylpentanoate => (S)-3-methyl-2-oxopentanoate + H2O  (system)
   Genes: WP_005297104.1

2. branched-chain-amino-acid aminotransferase;isoleucine transaminase;L-isoleucine:2-oxoglutarate aminotransferase, EC 2.6.1.42
   2-oxoglutarate + L-isoleucine <=> (S)-3-methyl-2-oxopentanoate + L-glutamate  (system)
   Genes: K8O98_RS02410 [WP_005290114.1]

3. (S)-2-aceto-2-hydroxybutanoate synthase;acetohydroxybutanoate synthase;pyruvate:2-oxobutanoate acetaldehydetransferase (decarboxylating), EC 2.2.1.6
   2-oxobutanoate + H+ + pyruvate => (S)-2-aceto-2-hydroxybutanoate + CO2  (system)
   Genes: WP_005282601.1 or WP_005282602.1 or WP_128114584.1